Pathway: DNA replication - Salmonella enterica subsp. enterica serovar Typhimurium D23580
KEGG pathway sev03030
Organism: Salmonella enterica subsp. enterica serovar Typhimurium D23580 (Prokaryotes > Bacteria > Enterobacteria > Salmonella)
Derived from the reference map by orthology, which does not show that the pathway is active here.
Only part of this genome's gene assignments is listed here.
Class: Genetic Information Processing > Replication and repair

[Genes]
STMMW_24461: DNA ligase [K01972; EC 6.5.1.2]
STMMW_37281: putative DNA ligase [K01972; EC 6.5.1.2]
STMMW_03581: replication protein [K02314; EC 5.6.2.3]
STMMW_41961: replicative DNA helicase [K02314; EC 5.6.2.3]
STMMW_31711: DNA primase [K02316; EC 2.7.7.101]
STMMW_39641: DNA polymerase I [K02335; EC 2.7.7.7]
STMMW_02371: DNA polymerase III, alpha chain [K02337; EC 2.7.7.7]
STMMW_38221: DNA polymerase III beta-subunit [K02338; EC 2.7.7.7]
STMMW_44221: DNA polymerase III, chi subunit [K02339; EC 2.7.7.7]
STMMW_07111: DNA polymerase III, delta subunit [K02340; EC 2.7.7.7]
STMMW_12101: DNA polymerase III, delta' subunit [K02341; EC 2.7.7.7]
STMMW_02631: DNA polymerase III epsilon subunit [K02342; EC 2.7.7.7]
STMMW_05541: DNA polymerase III subunits gamma and tau [K02343; EC 2.7.7.7]
STMMW_45001: DNA polymerase III, psi subunit [K02344; EC 2.7.7.7]
STMMW_18571: DNA polymerase iii, theta subunit [K02345; EC 2.7.7.7]
STMMW_02621: RNase H [K03469; EC 3.1.26.4]
STMMW_02361: RNase HII [K03470; EC 3.1.26.4]
